NAD metabolism in Klebsiella pneumoniae subsp pneumoniae ST512 K30BO
Subsystem of AGORA2 Klebsiella pneumoniae subsp pneumoniae ST512 K30BO, a genome-scale metabolic model of Klebsiella pneumoniae subsp pneumoniae ST512 K30BO, version 2.01. It holds 24 reactions and 32 genes.
Reactions are grouped by the subsystem they have in other AGORA2 strains.

1. L-aspartate oxidase (ASPO1), EC 1.4.3.16
   L-aspartate + H2O + O2 -> Hydrogen peroxide + Ammonium + Oxaloacetate  (cytoplasm)
   Genes: WP_002914076.1 or BN18_RS00660
   MetaNetX MNXR81763

2. L-aspartate oxidase (ASPO2), EC 1.4.3.16
   L-aspartate + NAD+ -> 2 H+ + Iminoaspartate + NADH  (cytoplasm)
   Genes: WP_004151778.1
   MetaNetX MNXR68417

3. quinolinate synthase (QULNS), EC 4.1.99.-
   Dihydroxyacetone phosphate + Iminoaspartate -> 2 H2O + phosphate + quinolinate(2-)  (cytoplasm)
   Genes: WP_002895074.1 or BN18_RS13845
   MetaNetX MNXR84092

4. Nicotinate-Nucleotide Diphosphorylase (Carboxylating) (NNDPR), EC 2.4.2.19
   2 H+ + 5-Phospho-alpha-D-ribose 1-diphosphate + quinolinate(2-) -> CO2 + Nicotinate D-ribonucleotide + Diphosphate  (cytoplasm)
   Genes: BN18_RS09315 or WP_002889733.1
   Rhea 12736; KEGG R03348; MetaNetX MNXR101980

5. Nicotinate-Nucleotide Adenylyltransferase (NNATr), EC 2.7.7.1, 2.7.7.18
   ATP + H+ + Nicotinate D-ribonucleotide -> Deamino-NAD+ + Diphosphate  (cytoplasm)
   Genes: BN18_RS05845 or BN18_RS05845
   Rhea 22863; KEGG R03005; MetaNetX MNXR101978

6. NAD synthase (nh3) (NADS1), EC 6.3.1.5, 6.3.5.1
   ATP + Deamino-NAD+ + Ammonium -> AMP + H+ + NAD+ + Diphosphate  (cytoplasm)
   Genes: BN18_RS23530 or WP_004185139.1
   Rhea 21191; KEGG R00189; MetaNetX MNXR101897

7. NAD Synthase (Glutamine-Hydrolysing) (NADS2), EC 6.3.5.1
   ATP + Deamino-NAD+ + L-glutamine + H2O -> AMP + L-glutamate + H+ + NAD+ + Diphosphate  (cytoplasm)
   Genes: WP_004185139.1
   Rhea 24387; KEGG R00257; MetaNetX MNXR97678

8. Deamino-NAD+ Nucleotidohydrolase (r0584), EC 3.6.1.9
   Deamino-NAD+ + H2O <-> AMP + 2 H+ + Nicotinate D-ribonucleotide  (cytoplasm)
   Genes: WP_004198440.1

9. Nicotinate-nucleotide dimethylbenzimidazole phosphoribosyltransferase (NNDMBRT), EC 2.4.2.21
   5,6-Dimethylbenzimidazole + Nicotinate D-ribonucleotide -> N1-(5-Phospho-alpha-D-ribosyl)-5,6-dimethylbenzimidazole + H+ + Nicotinate  (cytoplasm)
   Genes: WP_004151493.1 or BN18_RS08795 or WP_004151088.1 or BN18_RS09680
   MetaNetX MNXR3837

10. NAPRTase (NAPRT), EC 2.4.2.11
   H+ + Nicotinate + 5-Phospho-alpha-D-ribose 1-diphosphate -> Nicotinate D-ribonucleotide + Diphosphate  (cytoplasm)
   Genes: WP_002898217.1 or BN18_RS10205
   MetaNetX MNXR101910

11. Nicotinate D-Ribonucleotide Phosphohydrolase (NT5C), EC 3.1.3.-, 3.1.3.5
   H2O + Nicotinate D-ribonucleotide -> Nicotinate D-ribonucleoside + phosphate  (cytoplasm)
   Genes: BN18_RS02910 or BN18_RS23260
   Rhea 30938; KEGG R03346; MetaNetX MNXR102027

12. nucleotide phosphatase (NP1_r), EC 2.4.2.1
   H+ + Nicotinate + alpha-D-Ribose 1-phosphate <-> Nicotinate D-ribonucleoside + phosphate  (cytoplasm)
   Genes: BN18_RS01980 or WP_002887789.1
   MetaNetX MNXR3856

13. L-aspartate oxidase (ASPO5), EC 1.4.3.16
   L-aspartate + Fumarate -> H+ + Iminoaspartate + Succinate  (cytoplasm)

14. L-aspartate oxidase (ASPO6), EC 1.4.3.16
   L-aspartate + O2 -> Hydrogen peroxide + H+ + Iminoaspartate  (cytoplasm)
   Genes: WP_002914076.1 or BN18_RS00660
   MetaNetX MNXR81767

15. L-aspartate:nad[c]P+ oxidoreductase (deaminating) (L_ASPR), EC 1.4.1.21
   L-aspartate + NADP+ -> 2 H+ + Iminoaspartate + NADPH  (cytoplasm)
   Genes: WP_004151778.1
   MetaNetX MNXR75066

16. NAD diphosphatase (NADDP), EC 3.6.1.22, 3.6.1.9
   H2O + NAD+ -> AMP + 2 H+ + NMN  (cytoplasm)
   Genes: WP_004198440.1

17. nicotinamide-nucleotide adenylyltransferase (NMNAT), EC 2.7.7.1, 2.7.7.18
   ATP + H+ + NMN -> NAD+ + Diphosphate  (cytoplasm)
   Genes: BN18_RS01955 or BN18_RS05845
   Rhea 21363; KEGG R00137; MetaNetX MNXR95841

18. NMN phosphatase (NMNPH), EC 3.1.3.2
   ADP + H+ + NMN -> ATP + N-Ribosylnicotinamide  (cytoplasm)
   Genes: BN18_RS01955 or BN18_RS01805
   MetaNetX MNXR4644

19. Purine-Nucleoside Phosphorylase (PNP), EC 2.4.2.-, 2.4.2.1
   phosphate + N-Ribosylnicotinamide <-> H+ + Nicotinamide + alpha-D-Ribose 1-phosphate  (cytoplasm)
   Genes: BN18_RS01980 or WP_002887789.1
   KEGG R02294; MetaNetX MNXR103048

20. nicotinamidase (NNAM), EC 3.5.1.19
   H2O + Nicotinamide -> Nicotinate + Ammonium  (cytoplasm)
   Genes: WP_002898927.1 or BN18_RS04360
   MetaNetX MNXR83458

21. NAD Kinase (NADK), EC 2.7.1.23
   ATP + NAD+ -> ADP + H+ + NADP+  (cytoplasm)
   Genes: BN18_RS05645
   Rhea 18632; KEGG R00104; MetaNetX MNXR101882

22. NAD kinase (dTTP) (NADK2), EC 2.7.1.23
   dTTP + NAD+ -> dTDP + H+ + NADP+  (cytoplasm)
   Genes: BN18_RS05645
   MetaNetX MNXR94325

23. NADP phosphatase (NADPPPS), EC 3.1.3.-, 3.1.3.1, 3.1.3.2
   H2O + NADP+ -> NAD+ + phosphate  (cytoplasm)
   Genes: WP_002911505.1

24. NAD(P) transhydrogenase (B-specific) (THD1), EC 1.6.1.1
   NAD+ + NADPH <-> NADH + NADP+  (cytoplasm)
   Genes: BN18_RS02840 or WP_002883016.1 or BN18_RS05405 or BN18_RS05400 or WP_002903386.1
   MetaNetX MNXR3771